AGORA2 Staphylococcus epidermidis NIH051475: Glycerophospholipid metabolism (part 1 of 2)
Organism: Staphylococcus epidermidis NIH051475
174 reactions and 64 genes.

reaction | equation | compartment | EC | gene rule | PMID
14-methyl-hexa-decanoyl-ACP[acyl-carrier-protein] transferase | 14-methyl-hexa-decanoyl-ACP + CoA <-> acyl carrier protein + fa12coa,Anteiso-C17:0 CoA Anteisoheptadecanoyl-CoA | cytosol | 2.3.1.180 | HMPREF1385_RS08615 or WP_002486275.1 | -
2-methylbutanoyl-CoA[acyl-carrier-protein] transferase | 2-methylbutanoyl-CoA(4-) + acyl carrier protein <-> 2-methylbutanoyl-ACP,2-methylbutyryl-ACP + CoA | cytosol | 2.3.1.180 | HMPREF1385_RS08615 or WP_002486275.1 | -
12-methyl-tetra-decanoyl-ACP[acyl-carrier-protein] transferase | 12-methyl-tetra-decanoyl-ACP + CoA <-> acyl carrier protein + fa4coa,Anteiso-C15:0 CoA Anteisopentadecanoyl-CoA | cytosol | 2.3.1.180 | WP_002486275.1 or HMPREF1385_RS08615 | -
2-methylpropionyl-CoA[acyl-carrier-protein] transferase | acyl carrier protein + isobutyryl-CoA(4-) <-> 2-methylpropionyl-ACP,isobutyryl-ACP + CoA | cytosol | 2.3.1.180 | HMPREF1385_RS08615 or WP_002486275.1 | -
14-methyl-pentadecanoyl-ACP[acyl-carrier-protein] transferase | 14-methyl-pentadecanoyl-ACP + CoA <-> acyl carrier protein + fa6coa,Iso-C16:0 CoA Isohexadecanoyl-CoA | cytosol | 2.3.1.180 | WP_002486275.1 or HMPREF1385_RS08615 | -
15-methyl-hexa-decanoyl-ACP[acyl-carrier-protein] transferase | 15-methyl-hexa-decanoyl-ACP + CoA <-> acyl carrier protein + fa11coa, Iso-C17:0 CoA Isoheptadecanoyl-CoA | cytosol | 2.3.1.180 | WP_002486275.1 or HMPREF1385_RS08615 | -
13-methyl-tetra-decanoyl-ACP[acyl-carrier-protein] transferase | 13-methyl-tetra-decanoyl-ACP + CoA <-> acyl carrier protein + fa3coa,Iso-C15:0 CoA Isopentadecanoyl-CoA | cytosol | 2.3.1.180 | WP_002486275.1 or HMPREF1385_RS08615 | -
12-methyl-tridecanoyl-ACP[acyl-carrier-protein] transferase | 12-methyl-tridecanoyl-ACP + CoA <-> acyl carrier protein + fa1coa,Iso-C14:0 CoA Isotetradecanoyl-CoA | cytosol | 2.3.1.180 | HMPREF1385_RS08615 or WP_002486275.1 | -
3-methylbutanoyl-CoA[acyl-carrier-protein] transferase | acyl carrier protein + Isovaleryl-CoA <-> 3-methylbutanoyl-ACP,isovaleryl-ACP + CoA | cytosol | 2.3.1.180 | HMPREF1385_RS08615 or WP_002486275.1 | -
hexadecanoyl-ACP[acyl-carrier-protein] transferase | CoA + Palmitoyl-ACP (n-C16:0ACP) <-> acyl carrier protein + Palmitoyl-CoA (n-C16:0CoA) | cytosol | 2.3.1.180 | WP_002486275.1 or HMPREF1385_RS08615 | -
stearyl-ACP[acyl-carrier-protein] transferase | CoA + Octadecanoyl-ACP (n-C18:0ACP) <-> acyl carrier protein + Stearoyl-CoA (n-C18:0CoA) | cytosol | 2.3.1.180 | WP_002486275.1 or HMPREF1385_RS08615 | -
tetradecanoyl-ACP[acyl-carrier-protein] transferase | CoA + Myristoyl-ACP (n-C14:0ACP) <-> acyl carrier protein + Tetradecanoyl-CoA (n-C14:0CoA) | cytosol | 2.3.1.180 | HMPREF1385_RS08615 or WP_002486275.1 | -
myristoyl-1-acylglycerol-3-phosphate O-acyltransferase | 1-tetradecanoyl-sn-glycerol 3-phosphate + Tetradecanoyl-CoA (n-C14:0CoA) -> CoA + 1,2-ditetradecanoyl-sn-glycerol 3-phosphate | cytosol | 2.3.1.51 | HMPREF1385_RS06245 or EQW00_RS05675 | -
CDP-diacylglycerol synthetase (n-C14:0) | CTP + H+ + 1,2-ditetradecanoyl-sn-glycerol 3-phosphate -> CDP-1,2-ditetradecanoylglycerol + Diphosphate | cytosol | 2.7.7.41 | EQW00_RS07940 or HMPREF1385_RS08465 | -
Phosphatidylglycerol synthase (n-C14:0) | CDP-1,2-ditetradecanoylglycerol + Glycerol 3-phosphate -> CMP + H+ + Phosphatidylglycerophosphate (ditetradecanoyl, n-C14:0) | cytosol | 2.7.8.5 | WP_002439546.1 or HMPREF1385_RS08355 | -
stearoyl-1-acylglycerol-3-phosphate O-acyltransferase | 1-octadecanoyl-sn-glycerol 3-phosphate + Stearoyl-CoA (n-C18:0CoA) -> CoA + 1,2-dioctadecanoyl-sn-glycerol 3-phosphate | cytosol | 2.3.1.51 | EQW00_RS05675 or HMPREF1385_RS06245 | -
CDP-diacylglycerol synthetase (n-C18:0) | CTP + H+ + 1,2-dioctadecanoyl-sn-glycerol 3-phosphate -> CDP-1,2-dioctadecanoylglycerol + Diphosphate | cytosol | 2.7.7.41 | EQW00_RS07940 or HMPREF1385_RS08465 | -
Phosphatidylglycerol synthase (n-C18:0) | CDP-1,2-dioctadecanoylglycerol + Glycerol 3-phosphate -> CMP + H+ + Phosphatidylglycerophosphate (dioctadecanoyl, n-C18:0) | cytosol | 2.7.8.5 | HMPREF1385_RS08355 or WP_002439546.1 | -
phosphatidylglycerol phosphate phosphatase (n-C18:0) | H2O + Phosphatidylglycerophosphate (dioctadecanoyl, n-C18:0) -> Phosphatidylglycerol (dioctadecanoyl, n-C18:0) + phosphate | cytosol | 3.1.3.27 | - | -
stearoyl-cardiolipin synthase | 2 Phosphatidylglycerol (dioctadecanoyl, n-C18:0) <-> cardiolipin (tetraoctadecanoyl, n-C18:0) + Glycerol | cytosol | 2.7.8.- | HMPREF1385_RS08185 or HMPREF1385_RS00800 | -
myristoyl-cardiolipin synthase | 2 Phosphatidylglycerol (ditetradecanoyl, n-C14:0) <-> cardiolipin (tetratetradecanoyl, n-C14:0) + Glycerol | cytosol | 2.7.8.- | HMPREF1385_RS00800 or HMPREF1385_RS08185 | -
palmitoyl-cardiolipin synthase | 2 Phosphatidylglycerol (dihexadecanoyl, n-C16:0) <-> cardiolipin (tetrahexadecanoyl, n-C16:0) + Glycerol | cytosol | 2.7.8.- | HMPREF1385_RS08185 or HMPREF1385_RS00800 | -
anteisopentadecanoyl-cardiolipin synthase | 2 Phosphatidylglycerol (12-methyl-tetradecanoyl, anteiso-C15) <-> cardiolipin (12-methyl-tetradecanoyl, anteiso-C15) + Glycerol | cytosol | 2.7.8.- | HMPREF1385_RS00800 or HMPREF1385_RS08185 | -
anteisoheptadecanoyl-cardiolipin synthase | 2 Phosphatidylglycerol (14-methyl-hexadecanoyl, anteiso-C17) <-> cardiolipin (14-methyl-hexadecanoyl, anteiso-C17) + Glycerol | cytosol | 2.7.8.- | HMPREF1385_RS00800 or HMPREF1385_RS08185 | -
isotetradecanoyl-cardiolipin synthase | 2 Phosphatidylglycerol (12-methyltridecanoyl, iso-C14) <-> cardiolipin (12-methyl-tridecanoyl, iso-C14) + Glycerol | cytosol | 2.7.8.- | HMPREF1385_RS00800 or HMPREF1385_RS08185 | -
isopentadecanoyl-cardiolipin synthase | 2 Phosphatidylglycerol (13-methyltetradecanoyl, iso-C15) <-> cardiolipin (13-methyl-tetradecanoyl, iso-C15) + Glycerol | cytosol | 2.7.8.- | HMPREF1385_RS00800 or HMPREF1385_RS08185 | -
isohexadecanoyl-cardiolipin synthase | 2 Phosphatidylglycerol (14-methylpentadecanoyl, iso-C16) <-> cardiolipin (14-methyl-pentadecanoyl, iso-C16) + Glycerol | cytosol | 2.7.8.- | HMPREF1385_RS00800 or HMPREF1385_RS08185 | -
isoheptadecanoyl-cardiolipin synthase | 2 Phosphatidylglycerol (15-methyl-hexadecanoyl, iso-C17) <-> cardiolipin (15-methyl-hexadecanoyl, iso-C17) + Glycerol | cytosol | 2.7.8.- | HMPREF1385_RS08185 or HMPREF1385_RS00800 | -
Glycerol dehydrogenase | Glycerol + NAD+ -> glycerone + H+ + NADH | cytosol | 1.1.1.6 | (EQW00_RS01175 or HMPREF1385_RS02875) or (EQW00_RS01175 or HMPREF1385_RS02875) | -
Glycerol Kinase | ATP + Glycerol -> ADP + Glycerol 3-phosphate + H+ | cytosol | 2.7.1.30 | WP_002439580.1 or HMPREF1385_RS08270 | -
glycerol-3-phosphate acyltransferase (C12:0) | Dodecanoyl-ACP (n-C12:0ACP) + Glycerol 3-phosphate -> 1-acyl-sn-glycerol 3-phosphate(2-) + acyl carrier protein | cytosol | 2.3.1.15 | HMPREF1385_RS07980 and HMPREF1385_RS08620 | -
1-tetradecanoyl-sn-glycerol 3-phosphate O-acyltransferase (n-C12:0) | 1-acyl-sn-glycerol 3-phosphate(2-) + Dodecanoyl-ACP (n-C12:0ACP) -> acyl carrier protein + 1,2-didodecanoyl-sn-glycerol 3-phosphate | cytosol | 2.3.1.51 | HMPREF1385_RS06245 or EQW00_RS05675 | -
CDP-diacylglycerol synthetase (n-C12:0) | CTP + H+ + 1,2-didodecanoyl-sn-glycerol 3-phosphate -> CDP-1,2-didodecanoylglycerol + Diphosphate | cytosol | 2.7.7.41 | EQW00_RS07940 or HMPREF1385_RS08465 | -
Phosphatidylglycerol synthase (n-C12:0) | CDP-1,2-didodecanoylglycerol + Glycerol 3-phosphate -> CMP + H+ + Phosphatidylglycerophosphate (didodecanoyl, n-C12:0) | cytosol | 2.7.8.5 | WP_002439546.1 or HMPREF1385_RS08355 | -
Lysophospholipase L1 (2-acylglycerophosphotidate, n-C12:0) | 1-acyl-sn-glycerol 3-phosphate(2-) + H2O -> laurate + Glycerol 3-phosphate + H+ | cytosol | 3.1.1.5 | HMPREF1385_RS08260 or WP_002484455.1 or WP_001832556.1 or HMPREF1385_RS06090 | -
glycerol-3-phosphate acyltransferase (C14:0) | Glycerol 3-phosphate + Myristoyl-ACP (n-C14:0ACP) -> 1-tetradecanoyl-sn-glycerol 3-phosphate + acyl carrier protein | cytosol | 2.3.1.15 | HMPREF1385_RS07980 and HMPREF1385_RS08620 | -
1-tetradecanoyl-sn-glycerol 3-phosphate O-acyltransferase (n-C14:0) | 1-tetradecanoyl-sn-glycerol 3-phosphate + Myristoyl-ACP (n-C14:0ACP) -> acyl carrier protein + 1,2-ditetradecanoyl-sn-glycerol 3-phosphate | cytosol | 2.3.1.51 | EQW00_RS05675 or HMPREF1385_RS06245 | -
Lysophospholipase L1 (2-acylglycerophosphotidate, n-C14:0) | 1-tetradecanoyl-sn-glycerol 3-phosphate + H2O -> Glycerol 3-phosphate + H+ + tetradecanoate (n-C14:0) | cytosol | 3.1.1.5 | HMPREF1385_RS06090 or WP_001832556.1 or WP_002484455.1 or HMPREF1385_RS08260 | -
glycerol-3-phosphate acyltransferase (C14:1) | Glycerol 3-phosphate + cis-tetradec-7-enoyl-[acyl-carrier protein] (n-C14:1) -> 1-tetradec-7-enoyl-sn-glycerol 3-phosphate + acyl carrier protein | cytosol | 2.3.1.15 | HMPREF1385_RS07980 and HMPREF1385_RS08620 | -
1-tetradec-7-enoyl-sn-glycerol 3-phosphate O-acyltransferase (n-C14:1) | 1-tetradec-7-enoyl-sn-glycerol 3-phosphate + cis-tetradec-7-enoyl-[acyl-carrier protein] (n-C14:1) -> acyl carrier protein + 1,2-ditetradec-7-enoyl-sn-glycerol 3-phosphate | cytosol | 2.3.1.51 | EQW00_RS05675 or HMPREF1385_RS06245 | -
CDP-diacylglycerol synthetase (n-C14:1) | CTP + H+ + 1,2-ditetradec-7-enoyl-sn-glycerol 3-phosphate -> CDP-1,2-ditetradec-7-enoylglycerol + Diphosphate | cytosol | 2.7.7.41 | HMPREF1385_RS08465 or EQW00_RS07940 | -
Phosphatidylglycerol synthase (n-C14:1) | CDP-1,2-ditetradec-7-enoylglycerol + Glycerol 3-phosphate -> CMP + H+ + Phosphatidylglycerophosphate (ditetradec-7-enoyl, n-C14:1) | cytosol | 2.7.8.5 | WP_002439546.1 or HMPREF1385_RS08355 | -
Lysophospholipase L1 (2-acylglycerophosphotidate, n-C14:1) | 1-tetradec-7-enoyl-sn-glycerol 3-phosphate + H2O -> Glycerol 3-phosphate + H+ + tetradecenoate (n-C14:1) | cytosol | 3.1.1.5 | WP_001832556.1 or HMPREF1385_RS06090 or HMPREF1385_RS08260 or WP_002484455.1 | -
glycerol-3-phosphate acyltransferase (C16:0) | Glycerol 3-phosphate + Palmitoyl-ACP (n-C16:0ACP) -> 1-hexadecanoyl-sn-glycerol 3-phosphate + acyl carrier protein | cytosol | 2.3.1.15 | HMPREF1385_RS07980 and HMPREF1385_RS08620 | -
palmitoyl-1-acylglycerol-3-phosphate O-acyltransferase | 1-hexadecanoyl-sn-glycerol 3-phosphate + Palmitoyl-CoA (n-C16:0CoA) -> CoA + 1,2-dihexadecanoyl-sn-glycerol 3-phosphate | cytosol | 2.3.1.51 | EQW00_RS05675 or HMPREF1385_RS06245 | -
CDP-diacylglycerol synthetase (n-C16:0) | CTP + H+ + 1,2-dihexadecanoyl-sn-glycerol 3-phosphate -> CDP-1,2-dihexadecanoylglycerol + Diphosphate | cytosol | 2.7.7.41 | HMPREF1385_RS08465 or EQW00_RS07940 | -
Phosphatidylglycerol synthase (n-C16:0) | CDP-1,2-dihexadecanoylglycerol + Glycerol 3-phosphate -> CMP + H+ + Phosphatidylglycerophosphate (dihexadecanoyl, n-C16:0) | cytosol | 2.7.8.5 | WP_002439546.1 or HMPREF1385_RS08355 | -
1-hexadecanoyl-sn-glycerol 3-phosphate O-acyltransferase (n-C16:0) | 1-hexadecanoyl-sn-glycerol 3-phosphate + Palmitoyl-ACP (n-C16:0ACP) -> acyl carrier protein + 1,2-dihexadecanoyl-sn-glycerol 3-phosphate | cytosol | 2.3.1.51 | EQW00_RS05675 or HMPREF1385_RS06245 | -
Lysophospholipase L1 (2-acylglycerophosphotidate, n-C16:0) | 1-hexadecanoyl-sn-glycerol 3-phosphate + H2O -> Glycerol 3-phosphate + H+ + Hexadecanoate (n-C16:0) | cytosol | 3.1.1.5 | HMPREF1385_RS06090 or WP_001832556.1 or WP_002484455.1 or HMPREF1385_RS08260 | -
glycerol-3-phosphate acyltransferase (C16:1) | Glycerol 3-phosphate + cis-hexadec-9-enoyl-[acyl-carrier protein] (n-C16:1) -> 1-hexadec-9-enoyl-sn-glycerol 3-phosphate + acyl carrier protein | cytosol | 2.3.1.15 | HMPREF1385_RS08620 and HMPREF1385_RS07980 | -
1-hexadec-7-enoyl-sn-glycerol 3-phosphate O-acyltransferase (n-C16:1) | 1-hexadec-9-enoyl-sn-glycerol 3-phosphate + cis-hexadec-9-enoyl-[acyl-carrier protein] (n-C16:1) -> acyl carrier protein + 1,2-dihexadec-9-enoyl-sn-glycerol 3-phosphate | cytosol | 2.3.1.51 | HMPREF1385_RS06245 or EQW00_RS05675 | -
CDP-diacylglycerol synthetase (n-C16:1) | CTP + H+ + 1,2-dihexadec-9-enoyl-sn-glycerol 3-phosphate -> CDP-1,2-dihexadec-9-enoylglycerol + Diphosphate | cytosol | 2.7.7.41 | EQW00_RS07940 or HMPREF1385_RS08465 | -
Phosphatidylglycerol synthase (n-C16:1) | CDP-1,2-dihexadec-9-enoylglycerol + Glycerol 3-phosphate -> CMP + H+ + Phosphatidylglycerophosphate (dihexadec-9-enoyl, n-C16:1) | cytosol | 2.7.8.5 | WP_002439546.1 or HMPREF1385_RS08355 | -
Lysophospholipase L1 (2-acylglycerophosphotidate, n-C16:1) | 1-hexadec-9-enoyl-sn-glycerol 3-phosphate + H2O -> Glycerol 3-phosphate + H+ + Hexadecenoate (n-C16:1) | cytosol | 3.1.1.5 | HMPREF1385_RS08260 or WP_002484455.1 or WP_001832556.1 or HMPREF1385_RS06090 | -
glycerol-3-phosphate acyltransferase (C18:0) | Glycerol 3-phosphate + Octadecanoyl-ACP (n-C18:0ACP) -> 1-octadecanoyl-sn-glycerol 3-phosphate + acyl carrier protein | cytosol | 2.3.1.15 | HMPREF1385_RS07980 and HMPREF1385_RS08620 | -
1-octadecanoyl-sn-glycerol 3-phosphate O-acyltransferase (n-C18:0) | 1-octadecanoyl-sn-glycerol 3-phosphate + Octadecanoyl-ACP (n-C18:0ACP) -> acyl carrier protein + 1,2-dioctadecanoyl-sn-glycerol 3-phosphate | cytosol | 2.3.1.51 | HMPREF1385_RS06245 or EQW00_RS05675 | -
Phosphatidate phosphatase (n-C18:0) | H2O + 1,2-dioctadecanoyl-sn-glycerol 3-phosphate -> 1,2-Diacyl-sn-glycerol (dioctadecanoyl, n-C18:0) + phosphate | cytosol | 3.1.3.4 | - | -
diacylglycerol kinase (n-C18:0) | 1,2-Diacyl-sn-glycerol (dioctadecanoyl, n-C18:0) + ATP -> ADP + H+ + 1,2-dioctadecanoyl-sn-glycerol 3-phosphate | cytosol | 2.7.1.107 | EQW00_RS06400 or WP_001830377.1 or HMPREF1385_RS06955 | -
Lysophospholipase L1 (2-acylglycerophosphotidate, n-C18:0) | 1-octadecanoyl-sn-glycerol 3-phosphate + H2O -> Glycerol 3-phosphate + H+ + octadecanoate (n-C18:0) | cytosol | 3.1.1.5 | HMPREF1385_RS08260 or WP_002484455.1 or WP_001832556.1 or HMPREF1385_RS06090 | -
glycerol-3-phosphate acyltransferase (C18:1) | Glycerol 3-phosphate + cis-octadec-11-enoyl-[acyl-carrier protein] (n-C18:1) -> 1-octadec-11-enoyl-sn-glycerol 3-phosphate + acyl carrier protein | cytosol | 2.3.1.15 | HMPREF1385_RS07980 and HMPREF1385_RS08620 | -
1-octadec-7-enoyl-sn-glycerol 3-phosphate O-acyltransferase (n-C18:1) | 1-octadec-11-enoyl-sn-glycerol 3-phosphate + cis-octadec-11-enoyl-[acyl-carrier protein] (n-C18:1) -> acyl carrier protein + 1,2-dioctadec-11-enoyl-sn-glycerol 3-phosphate | cytosol | 2.3.1.51 | HMPREF1385_RS06245 or EQW00_RS05675 | -
CDP-diacylglycerol synthetase (n-C18:1) | CTP + H+ + 1,2-dioctadec-11-enoyl-sn-glycerol 3-phosphate -> CDP-1,2-dioctadec-11-enoylglycerol + Diphosphate | cytosol | 2.7.7.41 | EQW00_RS07940 or HMPREF1385_RS08465 | -
Phosphatidylglycerol synthase (n-C18:1) | CDP-1,2-dioctadec-11-enoylglycerol + Glycerol 3-phosphate -> CMP + H+ + Phosphatidylglycerophosphate (dioctadec-11-enoyl, n-C18:1) | cytosol | 2.7.8.5 | WP_002439546.1 or HMPREF1385_RS08355 | -
Lysophospholipase L1 (2-acylglycerophosphotidate, n-C18:1) | 1-octadec-11-enoyl-sn-glycerol 3-phosphate + H2O -> Glycerol 3-phosphate + H+ + octadecenoate (n-C18:1) | cytosol | 3.1.1.5 | WP_002484455.1 or HMPREF1385_RS08260 or HMPREF1385_RS06090 or WP_001832556.1 | -
anteisopentadecanoyl-glycerol-3-phosphate O-acyltransferase | fa4coa,Anteiso-C15:0 CoA Anteisopentadecanoyl-CoA + Glycerol 3-phosphate + H+ -> 1-anteisopentadecanoyl-sn-glycerol 3-phosphate (12-methyl-tetradecanoyl, anteiso-C15) + CoA | cytosol | 2.3.1.15 | HMPREF1385_RS08620 and HMPREF1385_RS07980 | -
anteisopentadecanoyl-1-acylglycerol-3-phosphate O-acyltransferase | 1-anteisopentadecanoyl-sn-glycerol 3-phosphate (12-methyl-tetradecanoyl, anteiso-C15) + fa4coa,Anteiso-C15:0 CoA Anteisopentadecanoyl-CoA -> CoA + H+ + 1,2-dianteisopentadecanoyl-sn-glycerol 3-phosphate (12-methyl-tetradecanoyl, anteiso-C15) | cytosol | 2.3.1.51 | EQW00_RS05675 or HMPREF1385_RS06245 | -
anteisopentadecanoyl-phosphatidate cytidylyltransferase | CTP + H+ + 1,2-dianteisopentadecanoyl-sn-glycerol 3-phosphate (12-methyl-tetradecanoyl, anteiso-C15) -> CDP-1,2-dianteisopentadecanoylglycerol (12-methyl-tetradecanoyl, anteiso-C15) + Diphosphate | cytosol | 2.7.7.41 | HMPREF1385_RS08465 or EQW00_RS07940 | -
anteisopentadecanoyl-CDPdiacylglycerolsn-glycerol-3-phosphate 3-phosphatidyltransferase | CDP-1,2-dianteisopentadecanoylglycerol (12-methyl-tetradecanoyl, anteiso-C15) + Glycerol 3-phosphate -> CMP + H+ + Phosphatidylglycerophosphate (12-methyl-tetradecanoyl, anteiso-C15) | cytosol | 2.7.8.5 | WP_002439546.1 or HMPREF1385_RS08355 | -
anteisoheptadecanoyl-glycerol-3-phosphate O-acyltransferase | fa12coa,Anteiso-C17:0 CoA Anteisoheptadecanoyl-CoA + Glycerol 3-phosphate -> 1-anteisoheptadecanoyl-sn-glycerol 3-phosphate (14-methyl-hexadecanoyl, anteiso-C17) + CoA | cytosol | 2.3.1.15 | HMPREF1385_RS07980 and HMPREF1385_RS08620 | -
anteisoheptadecanoyl-1-acylglycerol-3-phosphate O-acyltransferase | 1-anteisoheptadecanoyl-sn-glycerol 3-phosphate (14-methyl-hexadecanoyl, anteiso-C17) + fa12coa,Anteiso-C17:0 CoA Anteisoheptadecanoyl-CoA -> CoA + 1,2-dianteisoheptadecanoyl-sn-glycerol 3-phosphate (14-methyl-hexadecanoyl, anteiso-C17) | cytosol | 2.3.1.51 | EQW00_RS05675 or HMPREF1385_RS06245 | -
anteisoheptadecanoyl-phosphatidate cytidylyltransferase | CTP + H+ + 1,2-dianteisoheptadecanoyl-sn-glycerol 3-phosphate (14-methyl-hexadecanoyl, anteiso-C17) -> CDP-1,2-dianteisoheptadecanoylglycerol (14-methyl-hexadecanoyl, anteiso-C17) + Diphosphate | cytosol | 2.7.7.41 | EQW00_RS07940 or HMPREF1385_RS08465 | -
anteisoheptadecanoyl-CDPdiacylglycerolsn-glycerol-3-phosphate 3-phosphatidyltransferase | CDP-1,2-dianteisoheptadecanoylglycerol (14-methyl-hexadecanoyl, anteiso-C17) + Glycerol 3-phosphate -> CMP + H+ + Phosphatidylglycerophosphate (14-methyl-hexadecanoyl, anteiso-C17) | cytosol | 2.7.8.5 | WP_002439546.1 or HMPREF1385_RS08355 | -
anteisoheptadecanoyl-Phosphatidylglycerophosphate phosphohydrolase | H2O + Phosphatidylglycerophosphate (14-methyl-hexadecanoyl, anteiso-C17) -> Phosphatidylglycerol (14-methyl-hexadecanoyl, anteiso-C17) + phosphate | cytosol | 3.1.3.27 | - | -
anteisoheptadecanoyl-CDPdiacylglycerol-serine O-phosphatidyltransferase | CDP-1,2-dianteisoheptadecanoylglycerol (14-methyl-hexadecanoyl, anteiso-C17) + L-serine -> CMP + H+ + Phosphatidylserine (14-methyl-hexadecanoyl, anteiso-C17) | cytosol | 2.7.8.8 | - | -
anteisoheptadecanoyl-phosphatidylserine decarboxylase | H+ + Phosphatidylserine (14-methyl-hexadecanoyl, anteiso-C17) -> CO2 + Phosphatidylethanolamine (14-methyl-hexadecanoyl, anteiso-C17) | cytosol | 4.1.1.65 | - | -
anteisoheptadecanoyl-phosphatidic acid phosphatase | H2O + 1,2-dianteisoheptadecanoyl-sn-glycerol 3-phosphate (14-methyl-hexadecanoyl, anteiso-C17) -> 1,2-Dianteisoheptadecanoyl-sn-glycerol + phosphate | cytosol | 3.1.3.4 | - | -
anteisoheptadecanoyl-UDP-glucosyltransferase (monoglucosyl) | 1,2-Dianteisoheptadecanoyl-sn-glycerol + UDPglucose <-> H+ + Monoglucosyl-1,2 dianteisoheptadecanoylglycerol + UDP | cytosol | - | HMPREF1385_RS09585 | -
anteisoheptadecanoyl-UDP-glucosyltransferase (diglucosyl) | Monoglucosyl-1,2 dianteisoheptadecanoylglycerol + UDPglucose <-> Diglucosyl-1,2 dianteisoheptadecanoylglycerol + H+ + UDP | cytosol | - | HMPREF1385_RS09585 | -
anteisoheptadecanoyl-Diacylglycerol kinase | 1,2-Dianteisoheptadecanoyl-sn-glycerol + ATP -> ADP + H+ + 1,2-dianteisoheptadecanoyl-sn-glycerol 3-phosphate (14-methyl-hexadecanoyl, anteiso-C17) | cytosol | 2.7.1.107 | EQW00_RS06400 or WP_001830377.1 or HMPREF1385_RS06955 | -
isotetradecanoyl-glycerol-3-phosphate O-acyltransferase | Glycerol 3-phosphate + H+ + fa1coa,Iso-C14:0 CoA Isotetradecanoyl-CoA -> 1-isotetradecanoyl-sn-glycerol 3-phosphate (12-methyl-tridecanoyl, iso-C14) + CoA | cytosol | 2.3.1.15 | HMPREF1385_RS08620 and HMPREF1385_RS07980 | -
isotetradecanoyl-1-acylglycerol-3-phosphate O-acyltransferase | 1-isotetradecanoyl-sn-glycerol 3-phosphate (12-methyl-tridecanoyl, iso-C14) + fa1coa,Iso-C14:0 CoA Isotetradecanoyl-CoA -> CoA + H+ + 1,2-diisotetradecanoyl-sn-glycerol 3-phosphate (12-methyl-tridecanoyl, iso-C14) | cytosol | 2.3.1.51 | EQW00_RS05675 or HMPREF1385_RS06245 | -
isotetradecanoyl-phosphatidate cytidylyltransferase | CTP + H+ + 1,2-diisotetradecanoyl-sn-glycerol 3-phosphate (12-methyl-tridecanoyl, iso-C14) -> CDP-1,2-diisotetradecanoylglycerol (12-methyl-tridecanoyl, iso-C14) + Diphosphate | cytosol | 2.7.7.41 | HMPREF1385_RS08465 or EQW00_RS07940 | -
isotetradecanoyl-CDPdiacylglycerolsn-glycerol-3-phosphate 3-phosphatidyltransferase | CDP-1,2-diisotetradecanoylglycerol (12-methyl-tridecanoyl, iso-C14) + Glycerol 3-phosphate -> CMP + H+ + Phosphatidylglycerophosphate (12-methyltridecanoyl, iso-C14) | cytosol | 2.7.8.5 | HMPREF1385_RS08355 or WP_002439546.1 | -
isopentadecanoyl-glycerol-3-phosphate O-acyltransferase | Glycerol 3-phosphate + H+ + fa3coa,Iso-C15:0 CoA Isopentadecanoyl-CoA -> 1-isopentadecanoyl-sn-glycerol 3-phosphate (13-methyl-tetradecanoyl, iso-C15) + CoA | cytosol | 2.3.1.15 | HMPREF1385_RS08620 and HMPREF1385_RS07980 | -
isopentadecanoyl-1-acylglycerol-3-phosphate O-acyltransferase | 1-isopentadecanoyl-sn-glycerol 3-phosphate (13-methyl-tetradecanoyl, iso-C15) + fa3coa,Iso-C15:0 CoA Isopentadecanoyl-CoA -> CoA + H+ + 1,2-diisopentadecanoyl-sn-glycerol 3-phosphate (13-methyl-tetradecanoyl, iso-C15) | cytosol | 2.3.1.51 | EQW00_RS05675 or HMPREF1385_RS06245 | -
isopentadecanoyl-phosphatidate cytidylyltransferase | CTP + H+ + 1,2-diisopentadecanoyl-sn-glycerol 3-phosphate (13-methyl-tetradecanoyl, iso-C15) -> CDP-1,2-diisopentadecanoylglycerol (13-methyl-tetradecanoyl, iso-C15) + Diphosphate | cytosol | 2.7.7.41 | EQW00_RS07940 or HMPREF1385_RS08465 | -
isopentadecanoyl-CDPdiacylglycerolsn-glycerol-3-phosphate 3-phosphatidyltransferase | CDP-1,2-diisopentadecanoylglycerol (13-methyl-tetradecanoyl, iso-C15) + Glycerol 3-phosphate -> CMP + H+ + Phosphatidylglycerophosphate (13-methyltetradecanoyl, iso-C15) | cytosol | 2.7.8.5 | WP_002439546.1 or HMPREF1385_RS08355 | -